cob(II)yrinate a,c-diamide biosynthesis II (late cobalt incorporation) in an organism or community that the file does not name
Subsystem of bin_009 (David-Lee86/min-com-choc), a genome-scale metabolic model of an organism or community that the file does not name. It holds 13 reactions and 19 genes.

1. S-adenosyl-L-methionine:uroporphyrinogen-III C-methyltransferase (UROPORIIIMETHYLTRANSA-RXN)
   S-adenosyl-L-methionine + uroporphyrinogen-III => H+ + S-adenosyl-L-homocysteine + precorrin-1  (cytosol)

2. S-adenosyl-L-methionine:precorrin-1 C-methyltransferase (RXN-8675)
   S-adenosyl-L-methionine + precorrin-1 => S-adenosyl-L-homocysteine + precorrin-2  (cytosol)

3. S-Adenosyl-L-methionine:precorrin-4 C20-methyltransferase (2.1.1.130-RXN)
   S-adenosyl-L-methionine + precorrin-2 => H+ + S-adenosyl-L-homocysteine + precorrin-3A  (cytosol)
   Genes: bin_009_contig16_59122_59859_+

4. precorrin-3A,NADH:oxygen oxidoreductase (20-hydroxylating) (R321-RXN)
   precorrin-3A + dioxygen + NADH + H+ => precorrin-3B + H2O + NAD+  (cytosol)
   Genes: bin_009_contig16_57221_58474_+

5. S-Adenosyl-L-methionine:precorrin-3B C17-methyltransferase (2.1.1.131-RXN)
   S-adenosyl-L-methionine + precorrin-3B => 2 H+ + precorrin-4 + S-adenosyl-L-homocysteine  (cytosol)
   Genes: bin_009_contig16_59856_60614_+

6. S-adenosyl-L-methionine:precorrin-4 C11 methyltransferase (2.1.1.133-RXN)
   S-adenosyl-L-methionine + precorrin-4 => precorrin-5 + S-adenosyl-L-homocysteine + H+  (cytosol)
   Genes: bin_009_contig16_63108_63860_+

7. Precorrin 5 <=> Precorrin 6X (R322-RXN)
   S-adenosyl-L-methionine + precorrin-5 + H2O => 2 H+ + precorrin-6A + S-adenosyl-L-homocysteine + acetate  (cytosol)

8. precorrin-6Y:NADP+ oxidoreductase (1.3.1.54-RXN)
   precorrin-6A + NADPH + H+ => precorrin-6B + NADP+  (cytosol)

9. RXN-13824
   S-adenosyl-L-methionine + precorrin-6B + H+ => precorrin-7 + S-adenosyl-L-homocysteine + CO2  (cytosol)

10. RXN-13826
   S-adenosyl-L-methionine + precorrin-7 => precorrin-8x + S-adenosyl-L-homocysteine + 2 H+  (cytosol)

11. Precorrin 8X 11,12-methylmutase (5.4.1.2-RXN)
   H+ + precorrin-8x => hydrogenobyrinate  (cytosol)
   Genes: bin_009_contig16_58486_59115_+

12. rxn06887 (R341-RXN)
   hydrogenobyrinate + 2 L-glutamine + 2 ATP + 2 H2O => 2 H+ + 2 L-glutamate + hydrogenobyrinate a,c-diamide + 2 ADP + 2 phosphate  (cytosol)
   Genes: (bin_009_contig21_113896_114228_+) or (bin_009_contig21_112849_113379_+) or (bin_009_contig21_113328_113690_+)

13. hydrogenobyrinic-acid-a,c-diamide:cobalt cobalt-ligase (ADP-forming) (R342-RXN)
   hydrogenobyrinate a,c-diamide + Co2+ + ATP + H2O => 3 H+ + cob(II)yrinate a,c-diamide + ADP + phosphate  (cytosol)
   Genes: (bin_009_contig12_62599_63225_+) or (bin_009_contig12_60253_61260_+) or (bin_009_contig21_110016_110363_+) or (bin_009_contig12_61288_61476_+) or (bin_009_contig21_110384_110902_+) or (bin_009_contig21_112500_112895_+) or (bin_009_contig21_110890_112062_+) or (bin_009_contig12_62169_62588_+) or (bin_009_contig12_61511_62083_+) or (bin_009_contig21_109372_109908_+) or (bin_009_contig21_112312_112494_+)

Genes: bin_009_contig16_63108_63860_+, bin_009_contig16_59856_60614_+, bin_009_contig16_59122_59859_+, bin_009_contig16_58486_59115_+, bin_009_contig16_57221_58474_+, bin_009_contig12_62599_63225_+, bin_009_contig12_60253_61260_+, bin_009_contig21_110016_110363_+, bin_009_contig12_61288_61476_+, bin_009_contig21_110384_110902_+, bin_009_contig21_112500_112895_+, bin_009_contig21_110890_112062_+, bin_009_contig12_62169_62588_+, bin_009_contig12_61511_62083_+, bin_009_contig21_109372_109908_+, bin_009_contig21_112312_112494_+, bin_009_contig21_113896_114228_+, bin_009_contig21_112849_113379_+, bin_009_contig21_113328_113690_+